# Cardiolipin Biosynthesis CL(i-12:0/18:2(9Z,11Z)/i-15:0/i-15:0) (SMP0049293, PW050201)

Organism: Homo sapiens
Category: Disease

## Description
Cardiolipin (CL) is an important component of the inner mitochondrial membrane where it constitutes about 20% of the total lipid composition. It is essential for the optimal function of numerous enzymes that are involved in mitochondrial energy metabolism. (Wikipedia) Cardiolipin biosynthesis occurs mainly in the mitochondria, but there also exists an alternative synthesis route for CDP-diacylglycerol that takes place in the endoplasmic reticulum. This second route may supplement this pathway. All membrane-localized enzymes are coloured dark green in the image. First, dihydroxyacetone phosphate (or glycerone phosphate) from glycolysis is used by the cytosolic enzyme glycerol-3-phosphate dehydrogenase [NAD(+)] to synthesize sn-glycerol 3-phosphate. Second, the mitochondrial outer membrane enzyme glycerol-3-phosphate acyltransferase esterifies an acyl-group to the sn-1 position of sn-glycerol 3-phosphate to form 1-acyl-sn-glycerol 3-phosphate (lysophosphatidic acid or LPA). Third, the enzyme 1-acyl-sn-glycerol-3-phosphate acyltransferase converts LPA into phosphatidic acid (PA or 1,2-diacyl-sn-glycerol 3-phosphate) by esterifying an acyl-group to the sn-2 position of the glycerol backbone. PA is then transferred to the inner mitochondrial membrane to continue cardiolipin synthesis. Fourth, magnesium-dependent phosphatidate cytidylyltransferase catalyzes the conversion of PA into CDP-diacylglycerol. Fifth, CDP-diacylglycerol--glycerol-3-phosphate 3-phosphatidyltransferase synthesizes phosphatidylglycerophosphate (PGP). Sixth, phosphatidylglycerophosphatase and protein-tyrosine phosphatase dephosphorylates PGP to form phosphatidylglycerol (PG). Last, cardiolipin synthase catalyzes the synthesis of cardiolipin by transferring a phosphatidyl group from a second CDP-diacylglycerol to PG. It requires a divalent metal cation cofactor. Newly synthesized cardiolipins undergo remodeling, a process carried out by the enzyme tafazzin. A mutated tafazzin gene disrupts this post-synthetic remodeling and causes Barth syndrome (BTHS), an X-linked human disease (PMID: 16973164). BTHS patients seem to lack acyl specificity and consequently, many potential cardiolipin species can exist (PMID: 16226238).

## Reactions and transport
1. NADH + Dihydroxyacetone phosphate + Hydrogen Ion => NAD + Glycerol 3-phosphate; catalyst: Glycerol-3-phosphate dehydrogenase [NAD(+)], cytoplasmic (GPD1)
2. Isododecanoyl-CoA + Glycerol 3-phosphate => Coenzyme A + LPA(i-12:0/0:0); catalyst: Glycerol-3-phosphate acyltransferase 1, mitochondrial (GPAM)
3. LPA(i-12:0/0:0) + (9Z,11Z)-Octadecadienoyl-CoA => Coenzyme A + PA(i-12:0/18:2(9Z,11Z)); catalyst: 1-acyl-sn-glycerol-3-phosphate acyltransferase epsilon (AGPAT5)
4. Cytidine triphosphate + PA(i-12:0/18:2(9Z,11Z)) => CDP-DG(i-12:0/18:2(9Z,11Z)) + Pyrophosphate; catalyst: Phosphatidate cytidylyltransferase 2 (CDS2); EC 2.7.7.41
5. CDP-DG(i-12:0/18:2(9Z,11Z)) + Glycerol 3-phosphate => Cytidine monophosphate + PGP(i-12:0/18:2(9Z,11Z)); catalyst: CDP-diacylglycerol--glycerol-3-phosphate 3-phosphatidyltransferase, mitochondrial (PGS1); EC 2.7.8.5
6. PGP(i-12:0/18:2(9Z,11Z)) + Water => PG(i-12:0/18:2(9Z,11Z)) + Phosphate; catalyst: Phosphatidylglycerophosphatase and protein-tyrosine phosphatase 1 (PTPMT1)
7. PG(i-12:0/18:2(9Z,11Z)) + CDP-DG(i-15:0/i-15:0) => Cytidine monophosphate + CL(i-12:0/18:2(9Z,11Z)/i-15:0/i-15:0); catalyst: Cardiolipin synthase (CRLS1)

## Linked pathways
Glycolysis via Dihydroxyacetone phosphate

## Proteins
Phosphatidate cytidylyltransferase 2 (CDS2, O95674); Cardiolipin synthase (CRLS1, Q9UJA2); CDP-diacylglycerol--glycerol-3-phosphate 3-phosphatidyltransferase, mitochondrial (PGS1, Q32NB8); Glycerol-3-phosphate acyltransferase 1, mitochondrial (GPAM, Q9HCL2); Glycerol-3-phosphate dehydrogenase [NAD(+)], cytoplasmic (GPD1, P21695); Phosphatidylglycerophosphatase and protein-tyrosine phosphatase 1 (PTPMT1, Q8WUK0); 1-acyl-sn-glycerol-3-phosphate acyltransferase epsilon (AGPAT5, Q9NUQ2)

## Metabolites
(9Z,11Z)-Octadecadienoyl-CoA; CDP-DG(i-12:0/18:2(9Z,11Z)); CDP-DG(i-15:0/i-15:0); CL(i-12:0/18:2(9Z,11Z)/i-15:0/i-15:0); Coenzyme A; Cytidine monophosphate; Cytidine triphosphate; Dihydroxyacetone phosphate; Glycerol 3-phosphate; Hydrogen Ion; Isododecanoyl-CoA; LPA(i-12:0/0:0); NAD; NADH; PA(i-12:0/18:2(9Z,11Z)); PG(i-12:0/18:2(9Z,11Z)); PGP(i-12:0/18:2(9Z,11Z)); Phosphate; Pyrophosphate; Water

## References
PMID 16678169, PMID 21173190, PMID 22409430, PMID 18238778, PMID 16460752, PMID 24549054, PMID 7772607, PMID 14702039, PMID 17974005